# Biosynthesis of secondary metabolites - Sturnira hondurensis (part 1 of 3)
KEGG pathway shon01110
Organism: Sturnira hondurensis (Eukaryotes > Animals > Mammals > Chiroptera)
Projected from a reference pathway through KEGG orthologs, so not all of it need apply to this organism.
Class: Pathway map

## Heme biosynthesis, animals and fungi, glycine => heme (module M00868, complete in this genome)
1. Glycine <=> 5-Aminolevulinate. Succinyl-CoA + Glycine <=> 5-Aminolevulinate + CoA + CO2 (R00830, EC 2.3.1.37). Catalysed by 5-aminolevulinate synthase: ALAS2 (118981782), ALAS1 (118989413).
2. 5-Aminolevulinate <=> Porphobilinogen. 2 5-Aminolevulinate <=> Porphobilinogen + 2 H2O (R00036, EC 4.2.1.24). Catalysed by porphobilinogen synthase: ALAD (118995941).
3. Porphobilinogen <=> Hydroxymethylbilane. 4 Porphobilinogen + H2O <=> Hydroxymethylbilane + 4 Ammonia (R00084, EC 2.5.1.61). Catalysed by hydroxymethylbilane synthase: HMBS (119001916).
4. Hydroxymethylbilane <=> Uroporphyrinogen III. Hydroxymethylbilane <=> Uroporphyrinogen III + H2O (R03165, EC 4.2.1.75). Catalysed by uroporphyrinogen-III synthase: UROS (118990554).
5. Uroporphyrinogen III <=> Coproporphyrinogen III. Uroporphyrinogen III <=> Coproporphyrinogen III + 4 CO2 (R03197, EC 4.1.1.37). Catalysed by uroporphyrinogen decarboxylase: UROD (119003359).
6. Coproporphyrinogen III <=> Protoporphyrinogen IX. Coproporphyrinogen III + Oxygen <=> Protoporphyrinogen IX + 2 CO2 + 2 H2O (R03220, EC 1.3.3.3). Catalysed by coproporphyrinogen III oxidase: CPOX (118995821).
7. Protoporphyrinogen IX <=> Protoporphyrin. Protoporphyrinogen IX + 3 Oxygen <=> Protoporphyrin + 3 Hydrogen peroxide (R03222, EC 1.3.3.4). Catalysed by protoporphyrinogen/coproporphyrinogen III oxidase: PPOX (118979089).
8. Protoporphyrin <=> Heme. Protoporphyrin + Fe2+ <=> Heme + 2 H+ (R00310, EC 4.98.1.1). Catalysed by protoporphyrin/coproporphyrin ferrochelatase: FECH (118979019).

## C5 isoprenoid biosynthesis, mevalonate pathway (module M00095, complete in this genome)
1. Acetyl-CoA <=> Acetoacetyl-CoA. 2 Acetyl-CoA <=> CoA + Acetoacetyl-CoA (R00238, EC 2.3.1.16, 2.3.1.9). Catalysed by acetyl-CoA C-acetyltransferase: ACAT1 (118988244), ACAT2 (118995312); acetyl-CoA acyltransferase 2: ACAA2 (118978584); acetyl-CoA acyltransferase: HADHB (119001367).
2. Acetoacetyl-CoA + Acetyl-CoA <=> (S)-3-Hydroxy-3-methylglutaryl-CoA. (S)-3-Hydroxy-3-methylglutaryl-CoA + CoA <=> Acetyl-CoA + H2O + Acetoacetyl-CoA (R01978, EC 2.3.3.10). Catalysed by hydroxymethylglutaryl-CoA synthase: HMGCS1 (118981662), HMGCS2 (118981999).
3. (S)-3-Hydroxy-3-methylglutaryl-CoA <=> (R)-Mevalonate. (R)-Mevalonate + CoA + 2 NADP+ <=> (S)-3-Hydroxy-3-methylglutaryl-CoA + 2 NADPH + 2 H+ (R02082, EC 1.1.1.34). Catalysed by hydroxymethylglutaryl-CoA reductase (NADPH): HMGCR (118977261).
4. (R)-Mevalonate <=> (R)-5-Phosphomevalonate. ATP + (R)-Mevalonate <=> ADP + (R)-5-Phosphomevalonate (R02245, EC 2.7.1.36). Catalysed by mevalonate kinase: MVK (118991203).
5. (R)-5-Phosphomevalonate <=> (R)-5-Diphosphomevalonate. ATP + (R)-5-Phosphomevalonate <=> ADP + (R)-5-Diphosphomevalonate (R03245, EC 2.7.4.2). Catalysed by phosphomevalonate kinase: PMVK (118990183).
6. (R)-5-Diphosphomevalonate <=> Isopentenyl diphosphate. ATP + (R)-5-Diphosphomevalonate <=> ADP + Orthophosphate + Isopentenyl diphosphate + CO2 (R01121, EC 4.1.1.33). Catalysed by diphosphomevalonate decarboxylase: MVD (118982971).
7. Isopentenyl diphosphate <=> Dimethylallyl diphosphate (R01123, EC 5.3.3.2). Catalysed by isopentenyl-diphosphate Delta-isomerase: IDI1 (118977179).

## C10-C20 isoprenoid biosynthesis, non-plant eukaryotes (module M00367, complete in this genome)
1. Dimethylallyl diphosphate + Isopentenyl diphosphate <=> Geranyl diphosphate. Dimethylallyl diphosphate + Isopentenyl diphosphate <=> Diphosphate + Geranyl diphosphate (R01658, EC 2.5.1.1). Catalysed by farnesyl diphosphate synthase: 118980557, FDPS (118990153); geranylgeranyl diphosphate synthase, type III: GGPS1 (118980665).
2. Geranyl diphosphate + Isopentenyl diphosphate <=> trans,trans-Farnesyl diphosphate. Geranyl diphosphate + Isopentenyl diphosphate <=> Diphosphate + trans,trans-Farnesyl diphosphate (R02003, EC 2.5.1.10). Catalysed by farnesyl diphosphate synthase: 118980557, FDPS; geranylgeranyl diphosphate synthase, type III: GGPS1.
3. trans,trans-Farnesyl diphosphate + Isopentenyl diphosphate <=> Geranylgeranyl diphosphate. trans,trans-Farnesyl diphosphate + Isopentenyl diphosphate <=> Diphosphate + Geranylgeranyl diphosphate (R02061, EC 2.5.1.29). Catalysed by geranylgeranyl diphosphate synthase, type III: GGPS1.

## Ergocalciferol biosynthesis, FPP => ergosterol/ergocalciferol (module M00102, partly present)
1. trans,trans-Farnesyl diphosphate <=> Presqualene diphosphate. 2 trans,trans-Farnesyl diphosphate <=> Diphosphate + Presqualene diphosphate (R00702, EC 2.5.1.21). Catalysed by farnesyl-diphosphate farnesyltransferase: FDFT1 (118984314).
2. Presqualene diphosphate <=> Squalene. Presqualene diphosphate + NADPH + H+ <=> Diphosphate + Squalene + NADP+ (R02872, EC 2.5.1.21). Catalysed by farnesyl-diphosphate farnesyltransferase: FDFT1.
3. Squalene <=> (S)-2,3-Epoxysqualene. Squalene + Oxygen + [Reduced NADPH---hemoprotein reductase] <=> (S)-2,3-Epoxysqualene + [Oxidized NADPH---hemoprotein reductase] + H2O (R02874, EC 1.14.14.17). Catalysed by squalene monooxygenase: SQLE (118988668).
4. (S)-2,3-Epoxysqualene <=> Lanosterol (R03199, EC 5.4.99.7). Catalysed by lanosterol synthase: LSS (119000237).
5. Lanosterol <=> 4,4-Dimethyl-5alpha-cholesta-8,14,24-trien-3beta-ol. Lanosterol + 3 [Reduced NADPH---hemoprotein reductase] + 3 Oxygen <=> 4,4-Dimethyl-5alpha-cholesta-8,14,24-trien-3beta-ol + Formate + 3 [Oxidized NADPH---hemoprotein reductase] + 4 H2O (R05640, EC 1.14.14.154). Catalysed by sterol 14alpha-demethylase: CYP51A1 (119000956).
6. 4,4-Dimethyl-5alpha-cholesta-8,14,24-trien-3beta-ol <=> 14-Demethyllanosterol. 14-Demethyllanosterol + NADP+ <=> 4,4-Dimethyl-5alpha-cholesta-8,14,24-trien-3beta-ol + NADPH + H+ (R05639, EC 1.3.1.70). Catalysed by Delta14-sterol reductase: TM7SF2 (118991710); Delta14-sterol reductase (lamin-B receptor): LBR (119003171).
7. 14-Demethyllanosterol <=> 4alpha-Methylzymosterol-4-carboxylate. 14-Demethyllanosterol + 6 Ferrocytochrome b5 + 3 Oxygen + 6 H+ <=> 4alpha-Methylzymosterol-4-carboxylate + 6 Ferricytochrome b5 + 4 H2O (R07509, EC 1.14.18.9). Catalysed by methylsterol monooxygenase: MSMO1 (118995373).
8. 4alpha-Methylzymosterol-4-carboxylate <=> 3-Keto-4-methylzymosterol. 4alpha-Methylzymosterol-4-carboxylate + NADP+ <=> 3-Keto-4-methylzymosterol + NADPH + H+ + CO2 (R07494, EC 1.1.1.170). Catalysed by sterol-4alpha-carboxylate 3-dehydrogenase (decarboxylating): NSDHL (118996037).
9. 3-Keto-4-methylzymosterol <=> 4alpha-Methylzymosterol. 3-Keto-4-methylzymosterol + NADPH + H+ <=> 4alpha-Methylzymosterol + NADP+ (R07495, EC 1.1.1.270). Catalysed by 17beta-estradiol 17-dehydrogenase / 3beta-hydroxysteroid 3-dehydrogenase: HSD17B7 (118979201).
10. 4alpha-Methylzymosterol <=> 4alpha-Carboxy-5alpha-cholesta-8,24-dien-3beta-ol. 4alpha-Methylzymosterol + 6 Ferrocytochrome b5 + 3 Oxygen + 6 H+ <=> 4alpha-Carboxy-5alpha-cholesta-8,24-dien-3beta-ol + 6 Ferricytochrome b5 + 4 H2O (R12403, EC 1.14.18.9). Catalysed by methylsterol monooxygenase: MSMO1.
11. 4alpha-Carboxy-5alpha-cholesta-8,24-dien-3beta-ol <=> Zymosterone. 4alpha-Carboxy-5alpha-cholesta-8,24-dien-3beta-ol + NADP+ <=> Zymosterone + NADPH + H+ + CO2 (R12404, EC 1.1.1.170). Catalysed by sterol-4alpha-carboxylate 3-dehydrogenase (decarboxylating): NSDHL.
12. Zymosterone <=> Zymosterol. Zymosterone + NADPH + H+ <=> Zymosterol + NADP+ (R12405, EC 1.1.1.270). Catalysed by 17beta-estradiol 17-dehydrogenase / 3beta-hydroxysteroid 3-dehydrogenase: HSD17B7.
13. Zymosterol <=> Fecosterol. Reaction R04427. No gene is listed for this step.
14. Fecosterol => Episterol. Reaction R07497. No gene is listed for this step.
15. Episterol <=> 5-Dehydroepisterol. Episterol + 2 Ferrocytochrome b5 + Oxygen + 2 H+ <=> 5-Dehydroepisterol + 2 Ferricytochrome b5 + 2 H2O (R07491, EC 1.14.19.20). Catalysed by Delta7-sterol 5-desaturase: SC5D (118975222).
16. 5-Dehydroepisterol <=> Ergosta-5,7,22,24(28)-tetraen-3beta-ol. Reaction R07506. No gene is listed for this step.
17. Ergosta-5,7,22,24(28)-tetraen-3beta-ol <=> Ergosterol. Reaction R05641. No gene is listed for this step.
18. Ergosterol => Vitamin D2. Ergosterol + hn <=> Vitamin D2 (R03677). Non-enzymatic.

## Photorespiration (module M00532, partly present)
1. D-Ribulose 1,5-bisphosphate <=> 2-Phosphoglycolate + 3-Phospho-D-glycerate. Reaction R03140. No gene is listed for this step.
2. 2-Phosphoglycolate <=> Glycolate. 2-Phosphoglycolate + H2O <=> Glycolate + Orthophosphate (R01334, EC 3.1.3.18). Catalysed by phosphoglycolate phosphatase: PGP (118978780).
3. Glycolate + Oxygen <=> Glyoxylate + Hydrogen peroxide (R00475, EC 1.1.3.15). Catalysed by (S)-2-hydroxy-acid oxidase: HAO2 (118981948), HAO1 (118990872).
4. Hydrogen peroxide <=> Oxygen. 2 Hydrogen peroxide <=> Oxygen + 2 H2O (R00009, EC 1.11.1.6). Catalysed by catalase: 118982193, CAT (118983164).
5. From the product of step 3: Glyoxylate + L-Glutamate <=> 2-Oxoglutarate + Glycine. Glycine + 2-Oxoglutarate <=> Glyoxylate + L-Glutamate (R00372, EC 2.6.1.44). Catalysed by alanine-glyoxylate transaminase / (R)-3-amino-2-methylpropionate-pyruvate transaminase: AGXT2 (118998768); alanine-glyoxylate transaminase / serine-glyoxylate transaminase / serine-pyruvate transaminase: AGXT (119003113).
Alternative to step 5: Glyoxylate => Glycine. L-Alanine + Glyoxylate <=> Pyruvate + Glycine (R00369, EC 2.6.1.44). Catalysed by alanine-glyoxylate transaminase / (R)-3-amino-2-methylpropionate-pyruvate transaminase: AGXT2; alanine-glyoxylate transaminase / serine-glyoxylate transaminase / serine-pyruvate transaminase: AGXT.
6. Glycine <=> L-Serine. 5,10-Methylenetetrahydrofolate + Glycine + H2O <=> Tetrahydrofolate + L-Serine (R00945, EC 2.1.2.1). Catalysed by glycine hydroxymethyltransferase: SHMT2 (118975922), SHMT1 (119002709).
7. L-Serine + Glyoxylate <=> Hydroxypyruvate + Glycine (R00588, EC 2.6.1.45). Catalysed by alanine-glyoxylate transaminase / serine-glyoxylate transaminase / serine-pyruvate transaminase: AGXT.
8. Hydroxypyruvate <=> D-Glycerate. D-Glycerate + NAD+ <=> Hydroxypyruvate + NADH + H+ (R01388, EC 1.1.1.81). Catalysed by glyoxylate/hydroxypyruvate reductase: GRHPR (118979617). Alternatively: D-Glycerate + NADP+ <=> Hydroxypyruvate + NADPH + H+ (R01392, EC 1.1.1.79, 1.1.1.81). Catalysed by glyoxylate/hydroxypyruvate reductase: GRHPR.
9. D-Glycerate <=> 3-Phospho-D-glycerate. Reaction R01514. No gene is listed for this step.
10. From the product of step 7: Glycine <=> Ammonia. Glycine + Tetrahydrofolate + NAD+ <=> 5,10-Methylenetetrahydrofolate + Ammonia + CO2 + NADH + H+ (R01221, EC 1.4.1.27). Catalysed by glycine cleavage system P protein (glycine dehydrogenase): GLDC (118997642); dihydrolipoyl dehydrogenase: DLD (119003976); glycine cleavage system T protein (aminomethyltransferase): AMT (118989477); glycine cleavage system H protein: GCSH (118981197).

## Ornithine-ammonia cycle (module M00978, partly present)
1. Ammonia <=> L-Glutamine. ATP + L-Glutamate + Ammonia <=> ADP + Orthophosphate + L-Glutamine (R00253, EC 6.3.1.2). Catalysed by glutamine synthetase: GLUL (118979141).
2. L-Glutamine <=> Carbamoyl phosphate. 2 ATP + L-Glutamine + HCO3- + H2O <=> 2 ADP + Orthophosphate + L-Glutamate + Carbamoyl phosphate (R00575, EC 6.3.5.5). Catalysed by carbamoyl-phosphate synthase / aspartate carbamoyltransferase / dihydroorotase: CAD (119001345).
3. Carbamoyl phosphate <=> L-Citrulline. Carbamoyl phosphate + L-Ornithine <=> Orthophosphate + L-Citrulline (R01398, EC 2.1.3.3). Catalysed by ornithine carbamoyltransferase: OTC (118996260).
4. L-Citrulline <=> N-(L-Arginino)succinate. ATP + L-Citrulline + L-Aspartate <=> AMP + Diphosphate + N-(L-Arginino)succinate (R01954, EC 6.3.4.5). Catalysed by argininosuccinate synthase: ASS1 (118980254).
5. N-(L-Arginino)succinate <=> L-Arginine. N-(L-Arginino)succinate <=> Fumarate + L-Arginine (R01086, EC 4.3.2.1). Catalysed by argininosuccinate lyase: ASL (118984005).
6. L-Arginine <=> CO2 + Ammonia. Reaction R13308. No gene is listed for this step.

## Glyoxylate cycle (module M00012, partly present)
1. Acetyl-CoA + Oxaloacetate <=> Citrate. Citrate + CoA <=> Acetyl-CoA + H2O + Oxaloacetate (R00351, EC 2.3.3.1). Catalysed by citrate synthase: CS (118976005).
2. Citrate <=> cis-Aconitate. Citrate <=> cis-Aconitate + H2O (R01325, EC 4.2.1.3). Catalysed by aconitate hydratase: ACO1 (118996985), ACO2 (119002222).
3. cis-Aconitate <=> Isocitrate. Isocitrate <=> cis-Aconitate + H2O (R01900, EC 4.2.1.3). Catalysed by aconitate hydratase: ACO1, ACO2.
4. Isocitrate <=> Glyoxylate. Reaction R00479. No gene is listed for this step.
5. Acetyl-CoA + Glyoxylate => (S)-Malate. Reaction R00472 or R00473 then R10612. No gene is listed for this step.
6. (S)-Malate <=> Oxaloacetate. (S)-Malate + NAD+ <=> Oxaloacetate + NADH + H+ (R00342, EC 1.1.1.37). Catalysed by malate dehydrogenase: MDH1 (118988430); malate dehydrogenase: MDH2 (118992816).

## Further reactions
Obtusifoliol <=> 4alpha-Methyl-5alpha-ergosta-8,14,24(28)-trien-3beta-ol. Obtusifoliol + 3 [Reduced NADPH---hemoprotein reductase] + 3 Oxygen <=> 4alpha-Methyl-5alpha-ergosta-8,14,24(28)-trien-3beta-ol + Formate + 3 [Oxidized NADPH---hemoprotein reductase] + 4 H2O (R05731, EC 1.14.14.154). Catalysed by sterol 14alpha-demethylase: CYP51A1.
4alpha-Methyl-5alpha-ergosta-8,14,24(28)-trien-3beta-ol <=> 4alpha-Methylfecosterol. 4alpha-Methyl-5alpha-ergosta-8,14,24(28)-trien-3beta-ol + NADPH + H+ <=> 4alpha-Methylfecosterol + NADP+ (R07483, EC 1.3.1.70). Catalysed by Delta14-sterol reductase: TM7SF2.
4alpha-Methylfecosterol <=> 24-Methylenelophenol (R07484, EC 5.3.3.5). Catalysed by cholestenol Delta-isomerase: EBP (118998312).
Delta7-Avenasterol <=> 5-Dehydroavenasterol. Delta7-Avenasterol + 2 Ferrocytochrome b5 + Oxygen + 2 H+ <=> 5-Dehydroavenasterol + 2 Ferricytochrome b5 + 2 H2O (R07486, EC 1.14.19.20). Catalysed by Delta7-sterol 5-desaturase: SC5D.
5-Dehydroavenasterol <=> Isofucosterol (R07487, EC 1.3.1.21). Catalysed by 7-dehydrocholesterol reductase: DHCR7 (118998403).
Isofucosterol <=> beta-Sitosterol. Isofucosterol + NADPH + H+ <=> beta-Sitosterol + NADP+ (R07488, EC 1.3.1.-). Catalysed by Delta24-sterol reductase: DHCR24 (118984954).
5-Dehydroepisterol <=> 24-Methylenecholesterol (R07492, EC 1.3.1.21). Catalysed by 7-dehydrocholesterol reductase: DHCR7.
24-Methylenecholesterol <=> Campesterol. 24-Methylenecholesterol + NADPH + H+ <=> Campesterol + NADP+ (R07493, EC 1.3.1.-). Catalysed by Delta24-sterol reductase: DHCR24.
13(S)-HPOT <=> (9Z,15Z)-(13S)-12,13-Epoxyoctadeca-9,11,15-trienoic acid. 13(S)-HPOT <=> (9Z,15Z)-(13S)-12,13-Epoxyoctadeca-9,11,15-trienoic acid + H2O (R07863, EC 4.2.1.92). Catalysed by hydroperoxide dehydratase: 118984682.
OPC8-CoA <=> trans-2-Enoyl-OPC8-CoA. OPC8-CoA + FAD <=> trans-2-Enoyl-OPC8-CoA + FADH2 (R07888, EC 1.3.3.6). Catalysed by acyl-CoA oxidase: ACOX3 (118987363), ACOX1 (119000287).
OPC6-CoA <=> trans-2-Enoyl-OPC6-CoA. OPC6-CoA + FAD <=> trans-2-Enoyl-OPC6-CoA + FADH2 (R07892, EC 1.3.3.6). Catalysed by acyl-CoA oxidase: ACOX3, ACOX1.
OPC4-CoA <=> trans-2-Enoyl-OPC4-CoA. OPC4-CoA + FAD <=> trans-2-Enoyl-OPC4-CoA + FADH2 (R07896, EC 1.3.3.6). Catalysed by acyl-CoA oxidase: ACOX3, ACOX1.
3-Methyl-2-oxobutanoic acid <=> L-Valine. L-Valine + 2-Oxoglutarate <=> 3-Methyl-2-oxobutanoic acid + L-Glutamate (R01214, EC 2.6.1.42). Catalysed by branched-chain amino acid aminotransferase: BCAT1 (118978452).
(S)-3-Methyl-2-oxopentanoic acid <=> L-Isoleucine. L-Isoleucine + 2-Oxoglutarate <=> (S)-3-Methyl-2-oxopentanoic acid + L-Glutamate (R02199, EC 2.6.1.42). Catalysed by branched-chain amino acid aminotransferase: BCAT1.
L-Glutamate <=> L-Glutamyl-tRNA(Glu). tRNA(Glu) + L-Glutamate + ATP <=> L-Glutamyl-tRNA(Glu) + Diphosphate + AMP (R05578, EC 6.1.1.17). Catalysed by glutamyl-tRNA synthetase: EARS2 (119003993); bifunctional glutamyl/prolyl-tRNA synthetase: EPRS1 (119003126).
Riboflavin <=> FMN. ATP + Riboflavin <=> ADP + FMN (R00549, EC 2.7.1.26). Catalysed by riboflavin kinase: RFK (118976066).
FMN <=> FAD. ATP + FMN <=> Diphosphate + FAD (R00161, EC 2.7.7.2). Catalysed by FAD synthetase: FLAD1 (118990176).
4-Hydroxybenzoate + all-trans-Polyprenyl diphosphate <=> 4-Hydroxy-3-polyprenylbenzoate. all-trans-Polyprenyl diphosphate + 4-Hydroxybenzoate <=> 4-Hydroxy-3-polyprenylbenzoate + Diphosphate (R05000, EC 2.5.1.39). Catalysed by 4-hydroxybenzoate polyprenyltransferase: COQ2 (118979539).
2-Methoxy-6-all-trans-polyprenyl-1,4-benzoquinol <=> 5-Methoxy-2-methyl-3-(all-trans-polyprenyl)benzene-1,4-diol. S-Adenosyl-L-methionine + 2-Methoxy-6-all-trans-polyprenyl-1,4-benzoquinol <=> S-Adenosyl-L-homocysteine + 5-Methoxy-2-methyl-3-(all-trans-polyprenyl)benzene-1,4-diol (R09737, EC 2.1.1.201). Catalysed by 2-methoxy-6-polyprenyl-1,4-benzoquinol methylase: COQ5 (118991180).
5-Methoxy-2-methyl-3-(all-trans-polyprenyl)benzene-1,4-diol <=> 3-Demethylubiquinol. 5-Methoxy-2-methyl-3-(all-trans-polyprenyl)benzene-1,4-diol + Reduced acceptor + Oxygen <=> 3-Demethylubiquinol + Acceptor + H2O (R12067, EC 1.14.99.60). Catalysed by 3-demethoxyubiquinol 3-hydroxylase: COQ7 (119002023).
D-Fructose 6-phosphate <=> D-Mannose 6-phosphate. D-Mannose 6-phosphate <=> D-Fructose 6-phosphate (R00772, EC 5.3.1.8). Catalysed by mannose-6-phosphate isomerase: MPI (118987747).
D-Mannose 6-phosphate <=> D-Mannose 1-phosphate (R01818, EC 5.4.2.8). Catalysed by phosphomannomutase: PMM2 (118975741), PMM1 (119002338).
D-Mannose 1-phosphate <=> GDP-mannose. GTP + D-Mannose 1-phosphate <=> Diphosphate + GDP-mannose (R00885, EC 2.7.7.13). Catalysed by mannose-1-phosphate guanylyltransferase: GMPPA (118975260), GMPPB (118989475).
L-Methionine <=> S-Adenosyl-L-methionine. Orthophosphate + Diphosphate + S-Adenosyl-L-methionine <=> ATP + L-Methionine + H2O (R00177, EC 2.5.1.6). Catalysed by S-adenosylmethionine synthetase: MAT2A (118982335), MAT2B (118983090), MAT1A (118996163).
L-Tryptophan <=> Tryptamine. L-Tryptophan <=> Tryptamine + CO2 (R00685, EC 4.1.1.105, 4.1.1.28). Catalysed by aromatic-L-amino-acid/L-tryptophan decarboxylase: DDC (118983501).
Amylose <=> Starch (R02110, EC 2.4.1.18). Catalysed by 1,4-alpha-glucan branching enzyme: GBE1 (118995870).
L-Aspartate <=> beta-Alanine. L-Aspartate <=> beta-Alanine + CO2 (R00489, EC 4.1.1.11, 4.1.1.15). Catalysed by glutamate decarboxylase: GAD2 (118980559), GAD1 (118985717); sulfinoalanine decarboxylase / aspartate 1-decarboxylase: GADL1 (119004083).
dTDP-glucose <=> dTDP-4-oxo-6-deoxy-D-glucose. dTDP-glucose <=> dTDP-4-oxo-6-deoxy-D-glucose + H2O (R06513, EC 4.2.1.46). Catalysed by dTDP-glucose 4,6-dehydratase: TGDS (118994794).
Phenylpyruvate <=> L-Phenylalanine. L-Phenylalanine + 2-Oxoglutarate <=> Phenylpyruvate + L-Glutamate (R00694, EC 2.6.1.1, 2.6.1.5). Catalysed by tyrosine aminotransferase: TAT (118999245); aspartate aminotransferase, cytoplasmic: GOT1 (118990258), GOT1L1 (118993168); aspartate aminotransferase, mitochondrial: GOT2 (118983910).
24-Methylenecholesterol <=> 24-epi-Campesterol. 24-Methylenecholesterol + NADPH + H+ <=> 24-epi-Campesterol + NADP+ (R11096, EC 1.3.1.-). Catalysed by Delta24-sterol reductase: DHCR24.
trans,trans-Farnesyl diphosphate <=> ditrans,polycis-Polyprenyl diphosphate. trans,trans-Farnesyl diphosphate + n Isopentenyl diphosphate <=> ditrans,polycis-Polyprenyl diphosphate + n Diphosphate (R05556, EC 2.5.1.87). Catalysed by ditrans,polycis-polyprenyl diphosphate synthase: DHDDS (118977726); dehydrodolichyl diphosphate syntase complex subunit NUS1: NUS1 (119000215).
trans,trans-Farnesyl diphosphate <=> all-trans-Decaprenyl diphosphate. trans,trans-Farnesyl diphosphate + 7 Isopentenyl diphosphate <=> all-trans-Decaprenyl diphosphate + 7 Diphosphate (R09249, EC 2.5.1.91). Catalysed by decaprenyl-diphosphate synthase subunit 1: PDSS1 (118980582); decaprenyl-diphosphate synthase subunit 2: PDSS2 (119000139).
trans,trans-Farnesyl diphosphate <=> S-Farnesyl protein. trans,trans-Farnesyl diphosphate + Protein-cysteine <=> S-Farnesyl protein + Diphosphate (R09844, EC 2.5.1.58). Catalysed by protein farnesyltransferase subunit beta: FNTB (118976738); protein farnesyltransferase/geranylgeranyltransferase type-1 subunit alpha: FNTA (118993221).
S-Farnesyl protein <=> Protein C-terminal S-farnesyl-L-cysteine. S-Farnesyl protein + H2O <=> Protein C-terminal S-farnesyl-L-cysteine + Peptide (R09845, EC 3.4.24.84). Catalysed by STE24 endopeptidase: ZMPSTE24 (118977622); intramembrane prenyl-peptidase: RCE1 (118991795).
Protein C-terminal S-farnesyl-L-cysteine <=> Protein C-terminal S-farnesyl-L-cysteine methyl ester. S-Adenosyl-L-methionine + Protein C-terminal S-farnesyl-L-cysteine <=> S-Adenosyl-L-homocysteine + Protein C-terminal S-farnesyl-L-cysteine methyl ester (R04496, EC 2.1.1.100). Catalysed by protein-S-isoprenylcysteine O-methyltransferase: ICMT (118998146).
Farnesylcysteine <=> 2-trans,6-trans-Farnesal. Farnesylcysteine + Oxygen + H2O <=> 2-trans,6-trans-Farnesal + L-Cysteine + Hydrogen peroxide (R09562, EC 1.8.3.5, 1.8.3.6). Catalysed by prenylcysteine oxidase / farnesylcysteine lyase: PCYOX1 (118988494).
Lanosterol <=> 4,4-Dimethyl-5alpha-cholesta-8,14,24-trien-3beta-ol. Lanosterol + 6 Reduced ferredoxin + 6 H+ + 3 Oxygen <=> 4,4-Dimethyl-5alpha-cholesta-8,14,24-trien-3beta-ol + Formate + 6 Oxidized ferredoxin + 4 H2O (R12323, EC 1.14.15.36). Catalysed by sterol 14alpha-demethylase: CYP51A1.
Zymosterol <=> 5alpha-Cholest-8-en-3beta-ol. Zymosterol + NADPH + H+ <=> 5alpha-Cholest-8-en-3beta-ol + NADP+ (R07498, EC 1.3.1.72). Catalysed by Delta24-sterol reductase: DHCR24.
Acyl-carrier protein + Malonyl-CoA <=> Malonyl-[acyl-carrier protein]. Malonyl-CoA + Acyl-carrier protein <=> CoA + Malonyl-[acyl-carrier protein] (R01626, EC 2.3.1.39). Catalysed by [acyl-carrier-protein] S-malonyltransferase: MCAT (118974930).
Acetyl-CoA + Oxaloacetate <=> Citrate. ATP + Citrate + CoA <=> ADP + Orthophosphate + Acetyl-CoA + Oxaloacetate (R00352, EC 2.3.3.8). Catalysed by ATP citrate (pro-S)-lyase: ACLY (118978158).
Acetyl-CoA <=> Malonyl-CoA. ATP + Acetyl-CoA + HCO3- <=> ADP + Orthophosphate + Malonyl-CoA (R00742, EC 6.4.1.2). Catalysed by acetyl-CoA carboxylase / biotin carboxylase 2: ACACB (118991210); acetyl-CoA carboxylase / biotin carboxylase 1: ACACA (119003755).
Acetaldehyde <=> Acetate. Acetaldehyde + NAD+ + H2O <=> Acetate + NADH + H+ (R00710, EC 1.2.1.3). Catalysed by aldehyde dehydrogenase (NAD+): ALDH1B1 (118979740), 118981744, ALDH2 (118991102), ALDH3A2 (119002789); aldehyde dehydrogenase family 9 member A1: ALDH9A1 (118979265); aldehyde dehydrogenase family 7 member A1: ALDH7A1 (118974985).
Acetate <=> Acetyl-CoA. ATP + Acetate + CoA <=> AMP + Diphosphate + Acetyl-CoA (R00235, EC 6.2.1.1). Catalysed by acetyl-CoA synthetase: ACSS2 (118985400), ACSS1 (118993229).
Propanoyl-CoA + Acetyl-CoA <=> 2-Methylacetoacetyl-CoA. Propanoyl-CoA + Acetyl-CoA <=> CoA + 2-Methylacetoacetyl-CoA (R00927, EC 2.3.1.16). Catalysed by acetyl-CoA acyltransferase 2: ACAA2; acetyl-CoA acyltransferase: HADHB.
cis-beta-D-Glucosyl-2-hydroxycinnamate <=> cis-2-Hydroxycinnamate. cis-beta-D-Glucosyl-2-hydroxycinnamate + H2O <=> cis-2-Hydroxycinnamate + D-Glucose (R04998, EC 3.2.1.21). Catalysed by beta-glucosidase: 119000884; beta-glucosidase: 118986183.
Acetaldehyde <=> Acetate. Acetaldehyde + NADP+ + H2O <=> Acetate + NADPH + H+ (R00711, EC 1.2.1.5). Catalysed by aldehyde dehydrogenase (NAD(P)+): ALDH3A1 (118976089), 118998380, ALDH3B1 (118998382).
Very-long-chain acyl-CoA + Malonyl-CoA <=> Very-long-chain 3-oxoacyl-CoA. Very-long-chain acyl-CoA + Malonyl-CoA <=> Very-long-chain 3-oxoacyl-CoA + CO2 + CoA (R10825, EC 2.3.1.199). Catalysed by elongation of very long chain fatty acids protein 6: ELOVL6 (118977157); elongation of very long chain fatty acids protein 2: ELOVL2 (118981153); elongation of very long chain fatty acids protein 5: ELOVL5 (118992908); elongation of very long chain fatty acids protein 1: ELOVL1 (119003331); elongation of very long chain fatty acids protein 3: ELOVL3 (118999478); elongation of very long chain fatty acids protein 4: ELOVL4 (118982355); elongation of very long chain fatty acids protein 7: ELOVL7 (118998625).
Malonyl-CoA <=> Dodecanoyl-[acyl-carrier protein]. Malonyl-CoA + Acetyl-CoA <=> Dodecanoyl-[acyl-carrier protein] (R11671). Catalysed by [acyl-carrier-protein] S-malonyltransferase: MCAT.
4-Hydroxybenzoate + all-trans-Nonaprenyl diphosphate <=> 3-Nonaprenyl-4-hydroxybenzoate. all-trans-Nonaprenyl diphosphate + 4-Hydroxybenzoate <=> Diphosphate + 3-Nonaprenyl-4-hydroxybenzoate (R07273, EC 2.5.1.39). Catalysed by 4-hydroxybenzoate polyprenyltransferase: COQ2.
(9Z,12Z,15Z)-Octadecatrienoic acid <=> Stearidonic acid. (9Z,12Z,15Z)-Octadecatrienoic acid + Reduced acceptor + Oxygen <=> Stearidonic acid + Acceptor + 2 H2O (R07861, EC 1.14.19.-). Catalysed by acyl-CoA 6-desaturase (Delta-6 desaturase): FADS2 (118996917).
9(S)-HPOT <=> 9,10-EOT. 9(S)-HPOT <=> 9,10-EOT + H2O (R07865, EC 4.2.1.92). Catalysed by hydroperoxide dehydratase: 118984682.
L-Aspartate <=> Oxaloacetate. L-Aspartate + 2-Oxoglutarate <=> Oxaloacetate + L-Glutamate (R00355, EC 2.6.1.1). Catalysed by aspartate aminotransferase, cytoplasmic: GOT1, GOT1L1; aspartate aminotransferase, mitochondrial: GOT2.
Pyruvate <=> Phosphoenolpyruvate. ATP + Pyruvate <=> ADP + Phosphoenolpyruvate (R00200, EC 2.7.1.40). Catalysed by pyruvate kinase: 118984120, PKM (118987787); pyruvate kinase isozymes R/L: PKLR (118990152).
